Biosynthesis of amino acids - Escherichia coli O157:H7 Sakai (EHEC)
KEGG pathway ecs01230
Organism: Escherichia coli O157:H7 Sakai (EHEC) (Prokaryotes > Bacteria > Enterobacteria > Escherichia)
Derived from the reference map by orthology, which does not show that the pathway is active here.
Class: Pathway map

This map presents a modular architecture of the biosynthesis pathways of twenty amino acids, which may be viewed as consisting of the core part and its extensions. The core part is the KEGG module for conversion of three-carbon compounds from glyceraldehyde-3P to pyruvate, together with the pathways around serine and glycine. This KEGG module is the most conserved one in the KEGG MODULE database and is found in almost all the completely sequenced genomes. The extensions are the pathways containing the reaction modules RM001, RM033, RM032, and RM002 for biosynthesis of branched-chain amino acids (left) and basic amino acids (bottom), and the pathways for biosynthesis of histidine and aromatic amino acids (top right). It is interesting to note that the so-called essential amino acids that cannot be synthesized in human and other organisms generally appear in these extensions. Furthermore, the bottom extension of basic amino acids appears to be most divergent containing multiple pathways for lysine biosynthesis and multiple gene sets for arginine biosynthesis.

Valine/isoleucine biosynthesis, pyruvate => valine / 2-oxobutanoate => isoleucine (module M00019, complete in this genome):
(1) Pyruvate => (S)-2-Acetolactate. (S)-2-Acetolactate + CO2 <=> 2 Pyruvate (R00226, EC 2.2.1.6). Catalysed by acetolactate synthase I/II/III large subunit: ilvI (ECs_0081), ilvB (ECs_4612), ilvG (ECs_4702); acetolactate synthase I/III small subunit: ilvH (ECs_0082), ilvN (ECs_4611); acetolactate synthase II small subunit: ilvM (ECs_4703).
(2) (S)-2-Acetolactate <=> 3-Hydroxy-3-methyl-2-oxobutanoic acid (R05071, EC 1.1.1.86). Catalysed by ketol-acid reductoisomerase: ilvC (ECs_4708).
(3) 3-Hydroxy-3-methyl-2-oxobutanoic acid => (R)-2,3-Dihydroxy-3-methylbutanoate. (R)-2,3-Dihydroxy-3-methylbutanoate + NADP+ <=> 3-Hydroxy-3-methyl-2-oxobutanoic acid + NADPH + H+ (R04440, EC 1.1.1.86). Catalysed by ketol-acid reductoisomerase: ilvC.
Alternative to steps 2-3: (S)-2-Acetolactate => (R)-2,3-Dihydroxy-3-methylbutanoate. (R)-2,3-Dihydroxy-3-methylbutanoate + NADP+ <=> (S)-2-Acetolactate + NADPH + H+ (R04439, EC 1.1.1.86). Catalysed by ketol-acid reductoisomerase: ilvC.
(4) (R)-2,3-Dihydroxy-3-methylbutanoate => 3-Methyl-2-oxobutanoic acid. (R)-2,3-Dihydroxy-3-methylbutanoate <=> 3-Methyl-2-oxobutanoic acid + H2O (R04441, EC 4.2.1.9). Catalysed by dihydroxy-acid dehydratase: ilvD (ECs_4705).
(5) 3-Methyl-2-oxobutanoic acid <=> L-Valine. L-Valine + 2-Oxoglutarate <=> 3-Methyl-2-oxobutanoic acid + L-Glutamate (R01214, EC 2.6.1.42). Catalysed by branched-chain amino acid aminotransferase: ilvE (ECs_4704).
(6) New starting compound: 2-Oxobutanoate => (S)-2-Aceto-2-hydroxybutanoate. Pyruvate + 2-Oxobutanoate <=> (S)-2-Aceto-2-hydroxybutanoate + CO2 (R08648, EC 2.2.1.6). Catalysed by acetolactate synthase I/II/III large subunit: ilvI, ilvB, ilvG; acetolactate synthase I/III small subunit: ilvH, ilvN; acetolactate synthase II small subunit: ilvM.
(7) (S)-2-Aceto-2-hydroxybutanoate <=> (R)-3-Hydroxy-3-methyl-2-oxopentanoate (R05069, EC 1.1.1.86). Catalysed by ketol-acid reductoisomerase: ilvC.
(8) (R)-3-Hydroxy-3-methyl-2-oxopentanoate => (R)-2,3-Dihydroxy-3-methylpentanoate. (R)-2,3-Dihydroxy-3-methylpentanoate + NADP+ <=> (R)-3-Hydroxy-3-methyl-2-oxopentanoate + NADPH + H+ (R05068, EC 1.1.1.86). Catalysed by ketol-acid reductoisomerase: ilvC.
(9) (R)-2,3-Dihydroxy-3-methylpentanoate => (S)-3-Methyl-2-oxopentanoic acid. (R)-2,3-Dihydroxy-3-methylpentanoate <=> (S)-3-Methyl-2-oxopentanoic acid + H2O (R05070, EC 4.2.1.9). Catalysed by dihydroxy-acid dehydratase: ilvD.
(10) (S)-3-Methyl-2-oxopentanoic acid <=> L-Isoleucine. L-Isoleucine + 2-Oxoglutarate <=> (S)-3-Methyl-2-oxopentanoic acid + L-Glutamate (R02199, EC 2.6.1.42). Catalysed by branched-chain amino acid aminotransferase: ilvE.

Lysine biosynthesis, succinyl-DAP pathway, aspartate => lysine (module M00016, complete in this genome):
(1) L-Aspartate => 4-Phospho-L-aspartate. ATP + L-Aspartate <=> ADP + 4-Phospho-L-aspartate (R00480, EC 2.7.2.4). Catalysed by aspartate kinase: lysC (ECs_5007); bifunctional aspartokinase / homoserine dehydrogenase 1: thrA (ECs_0002); bifunctional aspartokinase / homoserine dehydrogenase 2: metL (ECs_4869).
(2) 4-Phospho-L-aspartate => L-Aspartate 4-semialdehyde. L-Aspartate 4-semialdehyde + Orthophosphate + NADP+ <=> 4-Phospho-L-aspartate + NADPH + H+ (R02291, EC 1.2.1.11). Catalysed by aspartate-semialdehyde dehydrogenase: asd (ECs_4278).
(3) L-Aspartate 4-semialdehyde => (2S,4S)-4-Hydroxy-2,3,4,5-tetrahydrodipicolinate. L-Aspartate 4-semialdehyde + Pyruvate <=> (2S,4S)-4-Hydroxy-2,3,4,5-tetrahydrodipicolinate + H2O (R10147, EC 4.3.3.7). Catalysed by 4-hydroxy-tetrahydrodipicolinate synthase: dapA (ECs_3340).
(4) (2S,4S)-4-Hydroxy-2,3,4,5-tetrahydrodipicolinate => 2,3,4,5-Tetrahydrodipicolinate. 2,3,4,5-Tetrahydrodipicolinate + NAD+ + H2O <=> (2S,4S)-4-Hydroxy-2,3,4,5-tetrahydrodipicolinate + NADH + H+ (R04198, EC 1.17.1.8). Catalysed by 4-hydroxy-tetrahydrodipicolinate reductase: dapB (ECs_0034). Alternatively: 2,3,4,5-Tetrahydrodipicolinate + NADP+ + H2O <=> (2S,4S)-4-Hydroxy-2,3,4,5-tetrahydrodipicolinate + NADPH + H+ (R04199, EC 1.17.1.8). Catalysed by 4-hydroxy-tetrahydrodipicolinate reductase: dapB.
(5) 2,3,4,5-Tetrahydrodipicolinate => N-Succinyl-2-L-amino-6-oxoheptanedioate. Succinyl-CoA + 2,3,4,5-Tetrahydrodipicolinate + H2O <=> CoA + N-Succinyl-2-L-amino-6-oxoheptanedioate (R04365, EC 2.3.1.117). Catalysed by 2,3,4,5-tetrahydropyridine-2,6-dicarboxylate N-succinyltransferase: dapD (ECs_0168).
(6) N-Succinyl-2-L-amino-6-oxoheptanedioate => N-Succinyl-LL-2,6-diaminoheptanedioate. N-Succinyl-LL-2,6-diaminoheptanedioate + 2-Oxoglutarate <=> N-Succinyl-2-L-amino-6-oxoheptanedioate + L-Glutamate (R04475, EC 2.6.1.17). Catalysed by acetylornithine/N-succinyldiaminopimelate aminotransferase: argD (ECs_4210).
(7) N-Succinyl-LL-2,6-diaminoheptanedioate => LL-2,6-Diaminoheptanedioate. N-Succinyl-LL-2,6-diaminoheptanedioate + H2O <=> Succinate + LL-2,6-Diaminoheptanedioate (R02734, EC 3.5.1.18). Catalysed by succinyl-diaminopimelate desuccinylase: dapE (ECs_3334).
(8) LL-2,6-Diaminoheptanedioate <=> meso-2,6-Diaminoheptanedioate (R02735, EC 5.1.1.7). Catalysed by diaminopimelate epimerase: dapF (ECs_4739).
(9) meso-2,6-Diaminoheptanedioate => L-Lysine. meso-2,6-Diaminoheptanedioate <=> L-Lysine + CO2 (R00451, EC 4.1.1.20). Catalysed by diaminopimelate decarboxylase: lysA (ECs_3695).

Methionine biosynthesis, aspartate => homoserine => methionine (module M00017, complete in this genome):
(1) L-Aspartate => 4-Phospho-L-aspartate. Reaction R00480 (lysC, thrA, metL), as in step 1 of module M00016.
(2) 4-Phospho-L-aspartate => L-Aspartate 4-semialdehyde. Reaction R02291 (asd), as in step 2 of module M00016.
(3) L-Aspartate 4-semialdehyde => L-Homoserine. L-Homoserine + NAD+ <=> L-Aspartate 4-semialdehyde + NADH + H+ (R01773, EC 1.1.1.3). Catalysed by bifunctional aspartokinase / homoserine dehydrogenase 1: thrA; bifunctional aspartokinase / homoserine dehydrogenase 2: metL. Alternatively: L-Homoserine + NADP+ <=> L-Aspartate 4-semialdehyde + NADPH + H+ (R01775, EC 1.1.1.3). Catalysed by bifunctional aspartokinase / homoserine dehydrogenase 1: thrA; bifunctional aspartokinase / homoserine dehydrogenase 2: metL.
(4) L-Homoserine => O-Succinyl-L-homoserine. Succinyl-CoA + L-Homoserine <=> CoA + O-Succinyl-L-homoserine (R01777, EC 2.3.1.46). Catalysed by homoserine O-succinyltransferase/O-acetyltransferase: metA (ECs_4931).
(5) O-Succinyl-L-homoserine => L-Cystathionine. O-Succinyl-L-homoserine + L-Cysteine <=> L-Cystathionine + Succinate (R03260, EC 2.5.1.48). Catalysed by cystathionine gamma-synthase: metB (ECs_4868).
(6) From the product of step 3: L-Homoserine => O-Phospho-L-homoserine. ATP + L-Homoserine <=> ADP + O-Phospho-L-homoserine (R01771, EC 2.7.1.39). Catalysed by homoserine kinase: thrB (ECs_0003).
(7) O-Phospho-L-homoserine => L-Cystathionine. Reaction R13363. No gene is listed for this step.
(8) L-Cystathionine => L-Homocysteine. L-Cystathionine + H2O <=> L-Homocysteine + Ammonia + Pyruvate (R01286, EC 4.4.1.13). Catalysed by cysteine-S-conjugate beta-lyase: metC (ECs_3892); cysteine-S-conjugate beta-lyase: malY (ECs_2330).
(9) L-Homocysteine => L-Methionine. 5-Methyltetrahydrofolate + L-Homocysteine <=> Tetrahydrofolate + L-Methionine (R00946, EC 2.1.1.13). Catalysed by 5-methyltetrahydrofolate--homocysteine methyltransferase: metH (ECs_4937). Alternatively: 5-Methyltetrahydropteroyltri-L-glutamate + L-Homocysteine <=> Tetrahydropteroyltri-L-glutamate + L-Methionine (R04405, EC 2.1.1.14). Catalysed by 5-methyltetrahydropteroyltriglutamate--homocysteine methyltransferase: metE (ECs_4759).

Histidine biosynthesis, PRPP => histidine (module M00026, complete in this genome):
(1) 5-Phospho-alpha-D-ribose 1-diphosphate => 1-(5-Phospho-D-ribosyl)-ATP. 1-(5-Phospho-D-ribosyl)-ATP + Diphosphate <=> ATP + 5-Phospho-alpha-D-ribose 1-diphosphate (R01071, EC 2.4.2.17). Catalysed by ATP phosphoribosyltransferase: hisG (ECs_2820).
(2) 1-(5-Phospho-D-ribosyl)-ATP => Phosphoribosyl-AMP. 1-(5-Phospho-D-ribosyl)-ATP + H2O <=> Phosphoribosyl-AMP + Diphosphate (R04035, EC 3.6.1.31). Catalysed by phosphoribosyl-AMP cyclohydrolase / phosphoribosyl-ATP pyrophosphohydrolase: hisI (ECs_2827).
(3) Phosphoribosyl-AMP => 5-(5-Phospho-D-ribosylaminoformimino)-1-(5-phosphoribosyl)-imidazole-4-carboxamide. Phosphoribosyl-AMP + H2O <=> 5-(5-Phospho-D-ribosylaminoformimino)-1-(5-phosphoribosyl)-imidazole-4-carboxamide (R04037, EC 3.5.4.19). Catalysed by phosphoribosyl-AMP cyclohydrolase / phosphoribosyl-ATP pyrophosphohydrolase: hisI.
(4) 5-(5-Phospho-D-ribosylaminoformimino)-1-(5-phosphoribosyl)-imidazole-4-carboxamide <=> N-(5'-Phospho-D-1'-ribulosylformimino)-5-amino-1-(5''-phospho-D-ribosyl)-4-imidazolecarboxamide (R04640, EC 5.3.1.16). Catalysed by phosphoribosylformimino-5-aminoimidazole carboxamide ribotide isomerase: hisA (ECs_2825).
(5) N-(5'-Phospho-D-1'-ribulosylformimino)-5-amino-1-(5''-phospho-D-ribosyl)-4-imidazolecarboxamide => D-erythro-1-(Imidazol-4-yl)glycerol 3-phosphate. N-(5'-Phospho-D-1'-ribulosylformimino)-5-amino-1-(5''-phospho-D-ribosyl)-4-imidazolecarboxamide + L-Glutamine <=> D-erythro-1-(Imidazol-4-yl)glycerol 3-phosphate + 1-(5'-Phosphoribosyl)-5-amino-4-imidazolecarboxamide + L-Glutamate (R04558, EC 4.3.2.10). Catalysed by imidazole glycerol-phosphate synthase subunit HisF: hisF (ECs_2826); imidazole glycerol-phosphate synthase subunit HisH: hisH (ECs_2824).
(6) D-erythro-1-(Imidazol-4-yl)glycerol 3-phosphate => 3-(Imidazol-4-yl)-2-oxopropyl phosphate. D-erythro-1-(Imidazol-4-yl)glycerol 3-phosphate <=> 3-(Imidazol-4-yl)-2-oxopropyl phosphate + H2O (R03457, EC 4.2.1.19). Catalysed by imidazoleglycerol-phosphate dehydratase / histidinol-phosphatase: hisB (ECs_2823).
(7) 3-(Imidazol-4-yl)-2-oxopropyl phosphate => L-Histidinol phosphate. L-Histidinol phosphate + 2-Oxoglutarate <=> 3-(Imidazol-4-yl)-2-oxopropyl phosphate + L-Glutamate (R03243, EC 2.6.1.9). Catalysed by histidinol-phosphate aminotransferase: hisC (ECs_2822).
(8) L-Histidinol phosphate => L-Histidinol. L-Histidinol phosphate + H2O <=> L-Histidinol + Orthophosphate (R03013, EC 3.1.3.15). Catalysed by imidazoleglycerol-phosphate dehydratase / histidinol-phosphatase: hisB.
(9) L-Histidinol => L-Histidinal. L-Histidinol + NAD+ <=> L-Histidinal + NADH + H+ (R03012, EC 1.1.1.23). Catalysed by histidinol dehydrogenase: hisD (ECs_2821).
(10) L-Histidinal => L-Histidine. L-Histidinal + H2O + NAD+ <=> L-Histidine + NADH + H+ (R01163, EC 1.1.1.23). Catalysed by histidinol dehydrogenase: hisD.

Shikimate pathway, phosphoenolpyruvate + erythrose-4P => chorismate (module M00022, complete in this genome):
(1) Phosphoenolpyruvate + D-Erythrose 4-phosphate => 2-Dehydro-3-deoxy-D-arabino-heptonate 7-phosphate. Phosphoenolpyruvate + D-Erythrose 4-phosphate + H2O <=> 2-Dehydro-3-deoxy-D-arabino-heptonate 7-phosphate + Orthophosphate (R01826, EC 2.5.1.54). Catalysed by 3-deoxy-7-phosphoheptulonate synthase: aroG (ECs_0782), aroH (ECs_2411), aroF (ECs_3464).
(2) 2-Dehydro-3-deoxy-D-arabino-heptonate 7-phosphate => 3-Dehydroquinate. 2-Dehydro-3-deoxy-D-arabino-heptonate 7-phosphate <=> 3-Dehydroquinate + Orthophosphate (R03083, EC 4.2.3.4). Catalysed by 3-dehydroquinate synthase: aroB (ECs_4231).
(3) 3-Dehydroquinate => 3-Dehydroshikimate. 3-Dehydroquinate <=> 3-Dehydroshikimate + H2O (R03084, EC 4.2.1.10). Catalysed by 3-dehydroquinate dehydratase I: aroD (ECs_2400).
(4) 3-Dehydroshikimate => Shikimate. Shikimate + NADP+ <=> 3-Dehydroshikimate + NADPH + H+ (R02413, EC 1.1.1.25). Catalysed by shikimate dehydrogenase: aroE (ECs_4147).
(5) Shikimate => Shikimate 3-phosphate. ATP + Shikimate <=> ADP + Shikimate 3-phosphate (R02412, EC 2.7.1.71). Catalysed by shikimate kinase: aroL (ECs_0438), aroK (ECs_4232).
(6) Shikimate 3-phosphate => 5-O-(1-Carboxyvinyl)-3-phosphoshikimate. Phosphoenolpyruvate + Shikimate 3-phosphate <=> Orthophosphate + 5-O-(1-Carboxyvinyl)-3-phosphoshikimate (R03460, EC 2.5.1.19). Catalysed by 3-phosphoshikimate 1-carboxyvinyltransferase: aroA (ECs_0991).
(7) 5-O-(1-Carboxyvinyl)-3-phosphoshikimate => Chorismate. 5-O-(1-Carboxyvinyl)-3-phosphoshikimate <=> Chorismate + Orthophosphate (R01714, EC 4.2.3.5). Catalysed by chorismate synthase: aroC (ECs_3213).

Tryptophan biosynthesis, chorismate => tryptophan (module M00023, complete in this genome):
(1) Chorismate => Anthranilate. Chorismate + Ammonia <=> Anthranilate + Pyruvate + H2O (R00985, EC 4.1.3.27). Catalysed by anthranilate synthase component I: trpE (ECs_1836); anthranilate synthase/phosphoribosyltransferase: trpD (ECs_1835). Alternatively: Chorismate + L-Glutamine <=> Anthranilate + Pyruvate + L-Glutamate (R00986, EC 4.1.3.27). Catalysed by anthranilate synthase component I: trpE; anthranilate synthase/phosphoribosyltransferase: trpD.
(2) Anthranilate => N-(5-Phospho-D-ribosyl)anthranilate. N-(5-Phospho-D-ribosyl)anthranilate + Diphosphate <=> Anthranilate + 5-Phospho-alpha-D-ribose 1-diphosphate (R01073, EC 2.4.2.18). Catalysed by anthranilate synthase/phosphoribosyltransferase: trpD.
(3) N-(5-Phospho-D-ribosyl)anthranilate <=> 1-(2-Carboxyphenylamino)-1-deoxy-D-ribulose 5-phosphate (R03509, EC 5.3.1.24). Catalysed by indole-3-glycerol phosphate synthase / phosphoribosylanthranilate isomerase: trpC (ECs_1834).
(4) 1-(2-Carboxyphenylamino)-1-deoxy-D-ribulose 5-phosphate => Indoleglycerol phosphate. 1-(2-Carboxyphenylamino)-1-deoxy-D-ribulose 5-phosphate <=> Indoleglycerol phosphate + CO2 + H2O (R03508, EC 4.1.1.48). Catalysed by indole-3-glycerol phosphate synthase / phosphoribosylanthranilate isomerase: trpC.
(5) Indoleglycerol phosphate => L-Tryptophan. L-Serine + Indoleglycerol phosphate <=> L-Tryptophan + D-Glyceraldehyde 3-phosphate + H2O (R02722, EC 4.2.1.20). Catalysed by tryptophan synthase alpha chain: trpA (ECs_1832); tryptophan synthase beta chain: trpB (ECs_1833).

Glycolysis, core module involving three-carbon compounds (module M00002, complete in this genome):
(1) Glycerone phosphate <=> D-Glyceraldehyde 3-phosphate. D-Glyceraldehyde 3-phosphate <=> Glycerone phosphate (R01015, EC 5.3.1.1). Catalysed by triosephosphate isomerase (TIM): tpiA (ECs_4844).
(2) D-Glyceraldehyde 3-phosphate <=> 3-Phospho-D-glyceroyl phosphate. D-Glyceraldehyde 3-phosphate + Orthophosphate + NAD+ <=> 3-Phospho-D-glyceroyl phosphate + NADH + H+ (R01061, EC 1.2.1.12). Catalysed by glyceraldehyde 3-phosphate dehydrogenase (phosphorylating): gapC (ECs_2022), gapA (ECs_2488).
(3) 3-Phospho-D-glyceroyl phosphate <=> 3-Phospho-D-glycerate. ATP + 3-Phospho-D-glycerate <=> ADP + 3-Phospho-D-glyceroyl phosphate (R01512, EC 2.7.2.3). Catalysed by phosphoglycerate kinase: pgk (ECs_3797).
(4) 3-Phospho-D-glycerate <=> 2-Phospho-D-glycerate. 2-Phospho-D-glycerate <=> 3-Phospho-D-glycerate (R01518, EC 5.4.2.11, 5.4.2.12). Catalysed by 2,3-bisphosphoglycerate-dependent phosphoglycerate mutase: gpmA (ECs_0783); 2,3-bisphosphoglycerate-independent phosphoglycerate mutase: gpmM (ECs_4490); 2,3-bisphosphoglycerate-dependent phosphoglycerate mutase: ytjC (ECs_5353).
(5) 2-Phospho-D-glycerate <=> Phosphoenolpyruvate. 2-Phospho-D-glycerate <=> Phosphoenolpyruvate + H2O (R00658, EC 4.2.1.11). Catalysed by enolase 1/2/3: eno (ECs_3639).
(6) Phosphoenolpyruvate => Pyruvate. ATP + Pyruvate <=> ADP + Phosphoenolpyruvate (R00200, EC 2.7.1.40). Catalysed by pyruvate kinase: pykF (ECs_2383), pykA (ECs_2564).

Ornithine biosynthesis, glutamate => ornithine (module M00028, complete in this genome):
(1) L-Glutamate => N-Acetyl-L-glutamate. Acetyl-CoA + L-Glutamate <=> CoA + N-Acetyl-L-glutamate (R00259, EC 2.3.1.1). Catalysed by amino-acid N-acetyltransferase: argA (ECs_3675).
(2) N-Acetyl-L-glutamate => N-Acetyl-L-glutamate 5-phosphate. ATP + N-Acetyl-L-glutamate <=> ADP + N-Acetyl-L-glutamate 5-phosphate (R02649, EC 2.7.2.8). Catalysed by acetylglutamate kinase: argB (ECs_4888).
(3) N-Acetyl-L-glutamate 5-phosphate => N-Acetyl-L-glutamate 5-semialdehyde. N-Acetyl-L-glutamate 5-semialdehyde + Orthophosphate + NADP+ <=> N-Acetyl-L-glutamate 5-phosphate + NADPH + H+ (R03443, EC 1.2.1.38). Catalysed by N-acetyl-gamma-glutamyl-phosphate reductase: argC (ECs_4887).
(4) N-Acetyl-L-glutamate 5-semialdehyde => N-Acetylornithine. N-Acetylornithine + 2-Oxoglutarate <=> N-Acetyl-L-glutamate 5-semialdehyde + L-Glutamate (R02283, EC 2.6.1.11). Catalysed by acetylornithine/N-succinyldiaminopimelate aminotransferase: argD.
(5) N-Acetylornithine => L-Ornithine. N-Acetylornithine + H2O <=> Acetate + L-Ornithine (R00669, EC 3.5.1.16). Catalysed by acetylornithine deacetylase: argE (ECs_4886).

Pentose phosphate pathway, non-oxidative phase, fructose-6P => ribose-5P (module M00007, complete in this genome):
(1) D-Fructose 6-phosphate + D-Glyceraldehyde 3-phosphate <=> D-Erythrose 4-phosphate + D-Xylulose 5-phosphate (R01067, EC 2.2.1.1). Catalysed by transketolase: tktB (ECs_3327), tktB_2 (ECs_3810).
(2) D-Erythrose 4-phosphate + D-Fructose 6-phosphate <=> Sedoheptulose 7-phosphate + D-Glyceraldehyde 3-phosphate. Sedoheptulose 7-phosphate + D-Glyceraldehyde 3-phosphate <=> D-Erythrose 4-phosphate + D-Fructose 6-phosphate (R08575, EC 2.2.1.2). Catalysed by transaldolase: talB (ECs_0008), talA (ECs_3326).
(3) Sedoheptulose 7-phosphate + D-Glyceraldehyde 3-phosphate <=> D-Ribose 5-phosphate + D-Xylulose 5-phosphate (R01641, EC 2.2.1.1). Catalysed by transketolase: tktB, tktB_2.
(4) D-Xylulose 5-phosphate <=> D-Ribulose 5-phosphate. D-Ribulose 5-phosphate <=> D-Xylulose 5-phosphate (R01529, EC 5.1.3.1). Catalysed by ribulose-phosphate 3-epimerase: rpe (ECs_4228).
(5) D-Ribulose 5-phosphate <=> D-Ribose 5-phosphate. D-Ribose 5-phosphate <=> D-Ribulose 5-phosphate (R01056, EC 5.3.1.6). Catalysed by ribose 5-phosphate isomerase A: rpiA (ECs_3785).

Serine biosynthesis, glycerate-3P => serine (module M00020, complete in this genome):
(1) 3-Phospho-D-glycerate <=> 3-Phosphonooxypyruvate. 3-Phospho-D-glycerate + NAD+ <=> 3-Phosphonooxypyruvate + NADH + H+ (R01513, EC 1.1.1.95). Catalysed by D-3-phosphoglycerate dehydrogenase / 2-oxoglutarate reductase: serA (ECs_3784).
(2) 3-Phosphonooxypyruvate <=> O-Phospho-L-serine. O-Phospho-L-serine + 2-Oxoglutarate <=> 3-Phosphonooxypyruvate + L-Glutamate (R04173, EC 2.6.1.52). Catalysed by phosphoserine aminotransferase: serC (ECs_0990).
(3) O-Phospho-L-serine => L-Serine. O-Phospho-L-serine + H2O <=> L-Serine + Orthophosphate (R00582, EC 3.1.3.3). Catalysed by phosphoserine phosphatase: serB (ECs_5346).

Phenylalanine biosynthesis, chorismate => phenylpyruvate => phenylalanine (module M00024, complete in this genome):
(1) Chorismate <=> Prephenate (R01715, EC 5.4.99.5). Catalysed by chorismate mutase / prephenate dehydratase: pheA (ECs_3462); chorismate mutase / prephenate dehydrogenase: tyrA (ECs_3463).
(2) Prephenate => Phenylpyruvate. Prephenate <=> Phenylpyruvate + H2O + CO2 (R01373, EC 4.2.1.51). Catalysed by chorismate mutase / prephenate dehydratase: pheA.
(3) Phenylpyruvate => L-Phenylalanine. L-Phenylalanine + 2-Oxoglutarate <=> Phenylpyruvate + L-Glutamate (R00694, EC 2.6.1.1, 2.6.1.57, 2.6.1.9). Catalysed by aspartate aminotransferase: aspC (ECs_1011); histidinol-phosphate aminotransferase: hisC; aromatic-amino-acid transaminase: tyrB (ECs_5036).

Tyrosine biosynthesis, chorismate => HPP => tyrosine (module M00025, complete in this genome):
(1) Chorismate => Prephenate. Reaction R01715 (pheA, tyrA), as in step 1 of module M00024.
(2) Prephenate => 3-(4-Hydroxyphenyl)pyruvate. Prephenate + NAD+ <=> 3-(4-Hydroxyphenyl)pyruvate + CO2 + NADH + H+ (R01728, EC 1.3.1.12). Catalysed by chorismate mutase / prephenate dehydrogenase: tyrA.
(3) 3-(4-Hydroxyphenyl)pyruvate => L-Tyrosine. L-Tyrosine + 2-Oxoglutarate <=> 3-(4-Hydroxyphenyl)pyruvate + L-Glutamate (R00734, EC 2.6.1.1, 2.6.1.57, 2.6.1.9). Catalysed by aspartate aminotransferase: aspC; histidinol-phosphate aminotransferase: hisC; aromatic-amino-acid transaminase: tyrB.

Citrate cycle, first carbon oxidation, oxaloacetate => 2-oxoglutarate (module M00010, complete in this genome):
(1) Oxaloacetate + Acetyl-CoA => Citrate. Citrate + CoA <=> Acetyl-CoA + H2O + Oxaloacetate (R00351, EC 2.3.3.1, 2.3.3.5). Catalysed by citrate synthase: gltA (ECs_0745); 2-methylcitrate synthase: prpC (ECs_0386).
(2) Citrate => Isocitrate. Citrate <=> cis-Aconitate + H2O (R01325, EC 4.2.1.3). Catalysed by aconitate hydratase 2 / 2-methylisocitrate dehydratase: acnB (ECs_0122); aconitate hydratase A / 2-methylisocitrate dehydratase: acnA (ECs_1849). Then: Isocitrate <=> cis-Aconitate + H2O (R01900, EC 4.2.1.3). Catalysed by aconitate hydratase 2 / 2-methylisocitrate dehydratase: acnB; aconitate hydratase A / 2-methylisocitrate dehydratase: acnA. Alternatively: Citrate <=> Isocitrate (R01324, EC 4.2.1.3). Catalysed by aconitate hydratase 2 / 2-methylisocitrate dehydratase: acnB; aconitate hydratase A / 2-methylisocitrate dehydratase: acnA.
(3) Isocitrate => 2-Oxoglutarate. Isocitrate + NADP+ <=> Oxalosuccinate + NADPH + H+ (R01899, EC 1.1.1.42). Catalysed by isocitrate dehydrogenase: icd (ECs_1608). Then: Oxalosuccinate <=> 2-Oxoglutarate + CO2 (R00268, EC 1.1.1.42). Catalysed by isocitrate dehydrogenase: icd. Alternatively: Isocitrate + NADP+ <=> 2-Oxoglutarate + CO2 + NADPH + H+ (R00267, EC 1.1.1.42). Catalysed by isocitrate dehydrogenase: icd.

Proline biosynthesis, glutamate => proline (module M00015, complete in this genome):
(1) L-Glutamate => L-Glutamyl 5-phosphate. ATP + L-Glutamate <=> ADP + L-Glutamyl 5-phosphate (R00239, EC 2.7.2.11). Catalysed by glutamate 5-kinase: proB (ECs_0269).
(2) L-Glutamyl 5-phosphate => L-Glutamate 5-semialdehyde. L-Glutamate 5-semialdehyde + Orthophosphate + NADP+ <=> L-Glutamyl 5-phosphate + NADPH + H+ (R03313, EC 1.2.1.41). Catalysed by glutamate-5-semialdehyde dehydrogenase: proA (ECs_0270).
(3) L-Glutamate 5-semialdehyde => (S)-1-Pyrroline-5-carboxylate. L-Glutamate 5-semialdehyde <=> (S)-1-Pyrroline-5-carboxylate + H2O (R03314). Non-enzymatic.
(4) (S)-1-Pyrroline-5-carboxylate => L-Proline. L-Proline + NADP+ <=> (S)-1-Pyrroline-5-carboxylate + NADPH + H+ (R01251, EC 1.5.1.2). Catalysed by pyrroline-5-carboxylate reductase: proC (ECs_0436).

Arginine biosynthesis, ornithine => arginine (module M00844, complete in this genome):
(1) Carbamoyl phosphate + L-Ornithine => L-Citrulline. Carbamoyl phosphate + L-Ornithine <=> Orthophosphate + L-Citrulline (R01398, EC 2.1.3.3). Catalysed by ornithine carbamoyltransferase: argI (ECs_5231).
(2) L-Citrulline + L-Aspartate => N-(L-Arginino)succinate. ATP + L-Citrulline + L-Aspartate <=> AMP + Diphosphate + N-(L-Arginino)succinate (R01954, EC 6.3.4.5). Catalysed by argininosuccinate synthase: argG (ECs_4052).
(3) N-(L-Arginino)succinate => L-Arginine + Fumarate. N-(L-Arginino)succinate <=> Fumarate + L-Arginine (R01086, EC 4.3.2.1). Catalysed by argininosuccinate lyase: argH (ECs_4889).

Cysteine biosynthesis, serine => cysteine (module M00021, complete in this genome):
(1) L-Serine => O-Acetyl-L-serine. L-Serine + Acetyl-CoA <=> O-Acetyl-L-serine + CoA (R00586, EC 2.3.1.30). Catalysed by serine O-acetyltransferase: cysE (ECs_4485).
(2) O-Acetyl-L-serine + Hydrogen sulfide => L-Cysteine. O-Acetyl-L-serine + Hydrogen sulfide <=> L-Cysteine + Acetate (R00897, EC 2.5.1.47). Catalysed by cysteine synthase: cysK (ECs_3286).

Isoleucine biosynthesis, pyruvate => 2-oxobutanoate (module M00535, partly present):
(1) Pyruvate => (R)-2-Methylmalate. Reaction R07399. No gene is listed for this step.
(2) (R)-2-Methylmalate => 2-Methylmaleate. (R)-2-Methylmalate <=> 2-Methylmaleate + H2O (R03896, EC 4.2.1.35). Catalysed by 3-isopropylmalate/(R)-2-methylmalate dehydratase large subunit: leuC (ECs_0076); 3-isopropylmalate/(R)-2-methylmalate dehydratase small subunit: leuD (ECs_0075).
(3) 2-Methylmaleate => D-erythro-3-Methylmalate. 2-Methylmaleate + H2O <=> D-erythro-3-Methylmalate (R03898, EC 4.2.1.35). Catalysed by 3-isopropylmalate/(R)-2-methylmalate dehydratase large subunit: leuC; 3-isopropylmalate/(R)-2-methylmalate dehydratase small subunit: leuD.
(4) D-erythro-3-Methylmalate => 2-Oxobutanoate. 2-Oxobutanoate + CO2 + NADH + H+ <=> D-erythro-3-Methylmalate + NAD+ (R00994, EC 1.1.1.85). Catalysed by 3-isopropylmalate dehydrogenase: leuB (ECs_0077).

Cysteine biosynthesis, methionine => cysteine (module M00609, partly present):
(1) L-Methionine => S-Adenosyl-L-methionine. Orthophosphate + Diphosphate + S-Adenosyl-L-methionine <=> ATP + L-Methionine + H2O (R00177, EC 2.5.1.6). Catalysed by S-adenosylmethionine synthetase: metK (ECs_3818).
(2) S-Adenosyl-L-methionine => S-Adenosyl-L-homocysteine. Reaction R10404. No gene is listed for this step.
(3) S-Adenosyl-L-homocysteine => S-Ribosyl-L-homocysteine. S-Adenosyl-L-homocysteine + H2O <=> S-Ribosyl-L-homocysteine + Adenine (R00194, EC 3.2.2.9). Catalysed by adenosylhomocysteine nucleosidase: mtn (ECs_0163).
(4) S-Ribosyl-L-homocysteine => L-Homocysteine. S-Ribosyl-L-homocysteine <=> (S)-4,5-Dihydroxypentane-2,3-dione + L-Homocysteine (R01291, EC 4.4.1.21). Catalysed by S-ribosylhomocysteine lyase: luxS (ECs_3549).
(5) L-Homocysteine => L-Cystathionine. Reaction R10305. No gene is listed for this step.
(6) L-Cystathionine => L-Cysteine. Reaction R01001. No gene is listed for this step.

Formaldehyde assimilation, ribulose monophosphate pathway (module M00345, partly present):
(1) D-Ribulose 5-phosphate + Formaldehyde <=> D-arabino-Hex-3-ulose 6-phosphate. Reaction R05338. No gene is listed for this step.
(2) D-arabino-Hex-3-ulose 6-phosphate <=> D-Fructose 6-phosphate. Reaction R05339. No gene is listed for this step.
(3) D-Fructose 6-phosphate <=> D-Fructose 1,6-bisphosphate. ATP + D-Fructose 6-phosphate <=> ADP + D-Fructose 1,6-bisphosphate (R00756, EC 2.7.1.11). Catalysed by 6-phosphofructokinase 1: pfkA (ECs_4841); 6-phosphofructokinase 2: pfkB (ECs_2429).
(4) D-Fructose 1,6-bisphosphate <=> D-Glyceraldehyde 3-phosphate. D-Fructose 1,6-bisphosphate <=> Glycerone phosphate + D-Glyceraldehyde 3-phosphate (R01068, EC 4.1.2.13). Catalysed by fructose-bisphosphate aldolase, class II: fbaA (ECs_3796), ECs_5069; fructose-bisphosphate aldolase, class I: fbaB (ECs_2900).

Further reactions:
N-Acetyl-L-citrulline => L-Citrulline. N-Acetyl-L-citrulline + H2O <=> Acetate + L-Citrulline (R09107, EC 3.5.1.16). Catalysed by acetylornithine deacetylase: argE.
L-Threonine => 2-Oxobutanoate. L-Threonine <=> 2-Oxobutanoate + Ammonia (R00996, EC 4.3.1.19). Catalysed by threonine dehydratase: tdcB (ECs_3997), ilvA (ECs_4706).
O-Phospho-L-homoserine => L-Threonine. O-Phospho-L-homoserine + H2O <=> L-Threonine + Orthophosphate (R01466, EC 4.2.3.1). Catalysed by threonine synthase: thrC (ECs_0004).
Prephenate => L-Arogenate. Oxaloacetate + L-Arogenate <=> L-Aspartate + Prephenate (R01731, EC 2.6.1.57). Catalysed by aromatic-amino-acid transaminase: tyrB.
L-Arogenate => L-Phenylalanine. L-Arogenate <=> L-Phenylalanine + H2O + CO2 (R00691, EC 4.2.1.51). Catalysed by chorismate mutase / prephenate dehydratase: pheA.
D-Ribose 5-phosphate => 5-Phospho-alpha-D-ribose 1-diphosphate. ATP + D-Ribose 5-phosphate <=> AMP + 5-Phospho-alpha-D-ribose 1-diphosphate (R01049, EC 2.7.6.1). Catalysed by ribose-phosphate pyrophosphokinase: prs (ECs_1712).
3-Methyl-2-oxobutanoic acid => alpha-Isopropylmalate. alpha-Isopropylmalate + CoA <=> Acetyl-CoA + 3-Methyl-2-oxobutanoic acid + H2O (R01213, EC 2.3.3.13). Catalysed by 2-isopropylmalate synthase: leuA (ECs_0078).
alpha-Isopropylmalate => (2R,3S)-3-Isopropylmalate. (2R,3S)-3-Isopropylmalate <=> alpha-Isopropylmalate (R10170, EC 4.2.1.33). Catalysed by 3-isopropylmalate/(R)-2-methylmalate dehydratase large subunit: leuC; 3-isopropylmalate/(R)-2-methylmalate dehydratase small subunit: leuD.
(2R,3S)-3-Isopropylmalate => 4-Methyl-2-oxopentanoate. (2R,3S)-3-Isopropylmalate + NAD+ <=> 4-Methyl-2-oxopentanoate + CO2 + NADH + H+ (R10052, EC 1.1.1.85). Catalysed by 3-isopropylmalate dehydrogenase: leuB.
L-Aspartate <=> Oxaloacetate. L-Aspartate + 2-Oxoglutarate <=> Oxaloacetate + L-Glutamate (R00355, EC 2.6.1.1). Catalysed by aspartate aminotransferase: aspC.
L-Aspartate => L-Asparagine. ATP + L-Aspartate + Ammonia <=> AMP + Diphosphate + L-Asparagine (R00483, EC 6.3.1.1). Catalysed by aspartate--ammonia ligase: asnA (ECs_4686).
L-Aspartate => L-Asparagine. ATP + L-Aspartate + L-Glutamine + H2O <=> AMP + Diphosphate + L-Asparagine + L-Glutamate (R00578, EC 6.3.5.4). Catalysed by asparagine synthase (glutamine-hydrolysing): asnB (ECs_0704).
L-Glutamate => L-Glutamine. ATP + L-Glutamate + Ammonia <=> ADP + Orthophosphate + L-Glutamine (R00253, EC 6.3.1.2). Catalysed by glutamine synthetase: glnA (ECs_4792).
L-Glutamine => L-Glutamate. 2 L-Glutamate + NADP+ <=> L-Glutamine + 2-Oxoglutarate + NADPH + H+ (R00114, EC 1.4.1.13). Catalysed by glutamate synthase (NADPH) large chain: gltB (ECs_4091); glutamate synthase (NADPH) small chain: gltD (ECs_4092).
L-Threonine <=> Glycine. L-Threonine <=> Glycine + Acetaldehyde (R00751, EC 4.1.2.48). Catalysed by threonine aldolase: ltaE (ECs_0956).
Glycine <=> L-Serine. 5,10-Methylenetetrahydrofolate + Glycine + H2O <=> Tetrahydrofolate + L-Serine (R00945, EC 2.1.2.1). Catalysed by glycine hydroxymethyltransferase: glyA (ECs_3417).
L-Serine => Pyruvate. L-Serine <=> Pyruvate + Ammonia (R00220, EC 4.3.1.17, 4.3.1.19). Catalysed by L-serine dehydratase: tdcG_1 (ECs_2523), tdcG_2 (ECs_3657), tdcG_3 (ECs_3992); threonine dehydratase: tdcB, ilvA.
2-Oxoglutarate <=> L-Glutamate. L-Alanine + 2-Oxoglutarate <=> Pyruvate + L-Glutamate (R00258, EC 2.6.1.2). Catalysed by alanine-synthesizing transaminase: alaA (ECs_3174).
(S)-1-Pyrroline-5-carboxylate => L-Proline. L-Proline + NAD+ <=> (S)-1-Pyrroline-5-carboxylate + NADH + H+ (R01248, EC 1.5.1.2). Catalysed by pyrroline-5-carboxylate reductase: proC.
O-Phospho-L-serine => L-Cysteine. O-Phospho-L-serine + Hydrogen sulfide <=> L-Cysteine + Orthophosphate (R07274, EC 2.5.1.47). Catalysed by cysteine synthase: cysK.
O-Acetyl-L-serine => S-Sulfo-L-cysteine. O-Acetyl-L-serine + Thiosulfate <=> S-Sulfo-L-cysteine + Acetate (R03132, EC 2.5.1.144). Catalysed by S-sulfo-L-cysteine synthase (O-acetyl-L-serine-dependent): cysM (ECs_3292).
L-Histidinol => L-Histidine. L-Histidinol + 2 NAD+ + H2O <=> L-Histidine + 2 NADH + 2 H+ (R01158, EC 1.1.1.23). Catalysed by histidinol dehydrogenase: hisD.
L-Leucine <=> 4-Methyl-2-oxopentanoate. L-Leucine + 2-Oxoglutarate <=> 4-Methyl-2-oxopentanoate + L-Glutamate (R01090, EC 2.6.1.42). Catalysed by branched-chain amino acid aminotransferase: ilvE.

Modules complete in this genome:
Valine/isoleucine biosynthesis, pyruvate => valine / 2-oxobutanoate => isoleucine (M00019)
Serine biosynthesis, glycerate-3P => serine (M00020)
Cysteine biosynthesis, serine => cysteine (M00021)
Shikimate pathway, phosphoenolpyruvate + erythrose-4P => chorismate (M00022)
Tryptophan biosynthesis, chorismate => tryptophan (M00023)
Phenylalanine biosynthesis, chorismate => phenylpyruvate => phenylalanine (M00024)
Tyrosine biosynthesis, chorismate => HPP => tyrosine (M00025)
Histidine biosynthesis, PRPP => histidine (M00026)
Ornithine biosynthesis, glutamate => ornithine (M00028)
Citrate cycle, first carbon oxidation, oxaloacetate => 2-oxoglutarate (M00010)
Glycolysis, core module involving three-carbon compounds (M00002)
PRPP biosynthesis, ribose-5P => PRPP (M00005)
Pentose phosphate pathway, non-oxidative phase, fructose-6P => ribose-5P (M00007)
Proline biosynthesis, glutamate => proline (M00015)
Lysine biosynthesis, succinyl-DAP pathway, aspartate => lysine (M00016)
Methionine biosynthesis, aspartate => homoserine => methionine (M00017)
Threonine biosynthesis, aspartate => homoserine => threonine (M00018)
Isoleucine biosynthesis, threonine => 2-oxobutanoate => isoleucine (M00570)
Leucine biosynthesis, 2-oxoisovalerate => 2-oxoisocaproate (M00432)
Arginine biosynthesis, ornithine => arginine (M00844)
